Rhodosporidium toruloides-GEM_v1.3.0 (ranaabarghout/kinGEMs): Reactions with no subsystem (part 2 of 6)
Organism: Rhodotorula toruloides NP11
976 reactions and 255 genes.

- 1-phosphatidyl-1D-myo-inositol 3-phosphate (1-18:0, 2-18:3) + ATP -> 1-phosphatidyl-1D-myo-inositol 3,5-bisphosphate (1-18:0, 2-18:3) + H+ + ADP in the vacuolar membrane. PI 3-P 5-kinase (1-18:0, 2-18:3), vacuolar membrane, encoded by RHTO_03528.
- 1-phosphatidyl-1D-myo-inositol 3,5-bisphosphate (1-18:0, 2-18:3) + H2O -> 1-phosphatidyl-1D-myo-inositol 3-phosphate (1-18:0, 2-18:3) + phosphate in the vacuolar membrane. PI 3,5-P2 phosphatase (1-18:0, 2-18:3), vacuolar membrane, encoded by RHTO_02964.
- 1-phosphatidyl-1D-myo-inositol (1-16:0, 2-18:2) + ATP -> 1-phosphatidyl-1D-myo-inositol 4-phosphate (1-16:0, 2-18:2) + H+ + ADP in the vacuolar membrane. phosphatidylinositol 4-kinase (1-16:0, 2-18:2), vacuolar membrane, encoded by RHTO_02338.
- 1-phosphatidyl-1D-myo-inositol (1-16:0, 2-18:3) + ATP -> 1-phosphatidyl-1D-myo-inositol 4-phosphate (1-16:0, 2-18:3) + H+ + ADP in the vacuolar membrane. phosphatidylinositol 4-kinase (1-16:0, 2-18:3), vacuolar membrane, encoded by RHTO_02338.
- 1-phosphatidyl-1D-myo-inositol (1-18:0, 2-18:2) + ATP -> 1-phosphatidyl-1D-myo-inositol 4-phosphate (1-18:0, 2-18:2) + H+ + ADP in the vacuolar membrane. phosphatidylinositol 4-kinase (1-18:0, 2-18:2), vacuolar membrane, encoded by RHTO_02338.
- 1-phosphatidyl-1D-myo-inositol (1-18:0, 2-18:3) + ATP -> 1-phosphatidyl-1D-myo-inositol 4-phosphate (1-18:0, 2-18:3) + H+ + ADP in the vacuolar membrane. phosphatidylinositol 4-kinase (1-18:0, 2-18:3), vacuolar membrane, encoded by RHTO_02338.
- 1-phosphatidyl-1D-myo-inositol (1-16:0, 2-18:2) + ATP -> 1-phosphatidyl-1D-myo-inositol 4-phosphate (1-16:0, 2-18:2) + ADP + H+ in the nucleus. phosphatidylinositol 4-kinase (1-16:0, 2-18:2), nucleus, encoded by RHTO_02780 or RHTO_03971.
- 1-phosphatidyl-1D-myo-inositol 4-phosphate (1-16:0, 2-18:2) + ATP -> 1-phosphatidyl-1D-myo-inositol 4,5-bisphosphate (1-16:0, 2-18:2) + ADP + H+ in the nucleus. PI 4-P 5-kinase (1-16:0, 2-18:2), nucleus, encoded by RHTO_00646.
- 1-phosphatidyl-1D-myo-inositol 4,5-bisphosphate (1-16:0, 2-18:2) + H2O -> diglyceride (1-16:0, 2-18:2) + 1D-myo-inositol 1,4,5-trisphosphate + H+ in the nucleus. PI 4,5-P2 phospholipase C (1-16:0, 2-18:2), nucleus, encoded by RHTO_03876.
- 1-phosphatidyl-1D-myo-inositol (1-16:0, 2-18:3) + ATP -> 1-phosphatidyl-1D-myo-inositol 4-phosphate (1-16:0, 2-18:3) + ADP + H+ in the nucleus. phosphatidylinositol 4-kinase (1-16:0, 2-18:3), nucleus, encoded by RHTO_02780 or RHTO_03971.
- 1-phosphatidyl-1D-myo-inositol 4-phosphate (1-16:0, 2-18:3) + ATP -> 1-phosphatidyl-1D-myo-inositol 4,5-bisphosphate (1-16:0, 2-18:3) + ADP + H+ in the nucleus. PI 4-P 5-kinase (1-16:0, 2-18:3), nucleus, encoded by RHTO_00646.
- 1-phosphatidyl-1D-myo-inositol 4,5-bisphosphate (1-16:0, 2-18:3) + H2O -> diglyceride (1-16:0, 2-18:3) + 1D-myo-inositol 1,4,5-trisphosphate + H+ in the nucleus. PI 4,5-P2 phospholipase C (1-16:0, 2-18:3), nucleus, encoded by RHTO_03876.
- 1-phosphatidyl-1D-myo-inositol (1-18:0, 2-18:2) + ATP -> 1-phosphatidyl-1D-myo-inositol 4-phosphate (1-18:0, 2-18:2) + ADP + H+ in the nucleus. phosphatidylinositol 4-kinase (1-18:0, 2-18:2), nucleus, encoded by RHTO_02780 or RHTO_03971.
- 1-phosphatidyl-1D-myo-inositol 4-phosphate (1-18:0, 2-18:2) + ATP -> 1-phosphatidyl-1D-myo-inositol 4,5-bisphosphate (1-18:0, 2-18:2) + ADP + H+ in the nucleus. PI 4-P 5-kinase (1-18:0, 2-18:2), nucleus, encoded by RHTO_00646.
- 1-phosphatidyl-1D-myo-inositol 4,5-bisphosphate (1-18:0, 2-18:2) + H2O -> diglyceride (1-18:0, 2-18:2) + 1D-myo-inositol 1,4,5-trisphosphate + H+ in the nucleus. PI 4,5-P2 phospholipase C (1-18:0, 2-18:2), nucleus, encoded by RHTO_03876.
- 1-phosphatidyl-1D-myo-inositol (1-18:0, 2-18:3) + ATP -> 1-phosphatidyl-1D-myo-inositol 4-phosphate (1-18:0, 2-18:3) + ADP + H+ in the nucleus. phosphatidylinositol 4-kinase (1-18:0, 2-18:3), nucleus, encoded by RHTO_02780 or RHTO_03971.
- 1-phosphatidyl-1D-myo-inositol 4-phosphate (1-18:0, 2-18:3) + ATP -> 1-phosphatidyl-1D-myo-inositol 4,5-bisphosphate (1-18:0, 2-18:3) + ADP + H+ in the nucleus. PI 4-P 5-kinase (1-18:0, 2-18:3), nucleus, encoded by RHTO_00646.
- 1-phosphatidyl-1D-myo-inositol 4,5-bisphosphate (1-18:0, 2-18:3) + H2O -> diglyceride (1-18:0, 2-18:3) + 1D-myo-inositol 1,4,5-trisphosphate + H+ in the nucleus. PI 4,5-P2 phospholipase C (1-18:0, 2-18:3), nucleus, encoded by RHTO_03876.
- 1-phosphatidyl-1D-myo-inositol 3,5-bisphosphate (1-16:0, 2-18:2) + H2O -> 1-phosphatidyl-1D-myo-inositol 3-phosphate (1-16:0, 2-18:2) + phosphate in the cell envelope. PI 3,5-P2 phosphatase (1-16:0, 2-18:2), cell envelope, encoded by RHTO_02964.
- 1-phosphatidyl-1D-myo-inositol 3-phosphate (1-16:0, 2-18:2) + H2O -> 1-phosphatidyl-1D-myo-inositol (1-16:0, 2-18:2) + phosphate in the cell envelope. PI 3-P phosphatase (1-16:0, 2-18:2), cell envelope, encoded by RHTO_02964.
- 1-phosphatidyl-1D-myo-inositol (1-16:0, 2-18:2) + ATP -> 1-phosphatidyl-1D-myo-inositol 4-phosphate (1-16:0, 2-18:2) + H+ + ADP in the cell envelope. phosphatidylinositol 4-kinase (1-16:0, 2-18:2), cell envelope, encoded by RHTO_02338 or RHTO_02780 or RHTO_03971.
- 1-phosphatidyl-1D-myo-inositol 4-phosphate (1-16:0, 2-18:2) + ATP -> 1-phosphatidyl-1D-myo-inositol 4,5-bisphosphate (1-16:0, 2-18:2) + H+ + ADP in the cell envelope. PI 4-P 5-kinase (1-16:0, 2-18:2), cell envelope, encoded by RHTO_00646.
- 1-phosphatidyl-1D-myo-inositol 4,5-bisphosphate (1-16:0, 2-18:2) + H2O -> 1-phosphatidyl-1D-myo-inositol 4-phosphate (1-16:0, 2-18:2) + phosphate in the cell envelope. PI 4,5-P2 phosphatase (1-16:0, 2-18:2), cell envelope, encoded by RHTO_02964.
- 1-phosphatidyl-1D-myo-inositol 4-phosphate (1-16:0, 2-18:2) + H2O -> 1-phosphatidyl-1D-myo-inositol (1-16:0, 2-18:2) + phosphate in the cell envelope. PI 4-P phosphatase (1-16:0, 2-18:2), cell envelope, encoded by RHTO_02964.
- 1-phosphatidyl-1D-myo-inositol (1-16:0, 2-18:2) + H2O -> linoleate + H+ + 1-acylglycerophosphoinositol (16:0) in the cell envelope. PI phospholipase B (1-16:0, 2-18:2), cell envelope, encoded by RHTO_04785.
- 1-phosphatidyl-1D-myo-inositol 3,5-bisphosphate (1-16:0, 2-18:3) + H2O -> 1-phosphatidyl-1D-myo-inositol 3-phosphate (1-16:0, 2-18:3) + phosphate in the cell envelope. PI 3,5-P2 phosphatase (1-16:0, 2-18:3), cell envelope, encoded by RHTO_02964.
- 1-phosphatidyl-1D-myo-inositol 3-phosphate (1-16:0, 2-18:3) + H2O -> 1-phosphatidyl-1D-myo-inositol (1-16:0, 2-18:3) + phosphate in the cell envelope. PI 3-P phosphatase (1-16:0, 2-18:3), cell envelope, encoded by RHTO_02964.
- 1-phosphatidyl-1D-myo-inositol (1-16:0, 2-18:3) + ATP -> 1-phosphatidyl-1D-myo-inositol 4-phosphate (1-16:0, 2-18:3) + H+ + ADP in the cell envelope. phosphatidylinositol 4-kinase (1-16:0, 2-18:3), cell envelope, encoded by RHTO_02338 or RHTO_02780 or RHTO_03971.
- 1-phosphatidyl-1D-myo-inositol 4-phosphate (1-16:0, 2-18:3) + ATP -> 1-phosphatidyl-1D-myo-inositol 4,5-bisphosphate (1-16:0, 2-18:3) + H+ + ADP in the cell envelope. PI 4-P 5-kinase (1-16:0, 2-18:3), cell envelope, encoded by RHTO_00646.
- 1-phosphatidyl-1D-myo-inositol 4,5-bisphosphate (1-16:0, 2-18:3) + H2O -> 1-phosphatidyl-1D-myo-inositol 4-phosphate (1-16:0, 2-18:3) + phosphate in the cell envelope. PI 4,5-P2 phosphatase (1-16:0, 2-18:3), cell envelope, encoded by RHTO_02964.
- 1-phosphatidyl-1D-myo-inositol 4-phosphate (1-16:0, 2-18:3) + H2O -> 1-phosphatidyl-1D-myo-inositol (1-16:0, 2-18:3) + phosphate in the cell envelope. PI 4-P phosphatase (1-16:0, 2-18:3), cell envelope, encoded by RHTO_02964.
- 1-phosphatidyl-1D-myo-inositol (1-16:0, 2-18:3) + H2O -> linolenate + H+ + 1-acylglycerophosphoinositol (16:0) in the cell envelope. PI phospholipase B (1-16:0, 2-18:3), cell envelope, encoded by RHTO_04785.
- 1-phosphatidyl-1D-myo-inositol 3,5-bisphosphate (1-18:0, 2-18:2) + H2O -> 1-phosphatidyl-1D-myo-inositol 3-phosphate (1-18:0, 2-18:2) + phosphate in the cell envelope. PI 3,5-P2 phosphatase (1-18:0, 2-18:2), cell envelope, encoded by RHTO_02964.
- 1-phosphatidyl-1D-myo-inositol 3-phosphate (1-18:0, 2-18:2) + H2O -> 1-phosphatidyl-1D-myo-inositol (1-18:0, 2-18:2) + phosphate in the cell envelope. PI 3-P phosphatase (1-18:0, 2-18:2), cell envelope, encoded by RHTO_02964.
- 1-phosphatidyl-1D-myo-inositol (1-18:0, 2-18:2) + ATP -> 1-phosphatidyl-1D-myo-inositol 4-phosphate (1-18:0, 2-18:2) + H+ + ADP in the cell envelope. phosphatidylinositol 4-kinase (1-18:0, 2-18:2), cell envelope, encoded by RHTO_02338 or RHTO_02780 or RHTO_03971.
- 1-phosphatidyl-1D-myo-inositol 4-phosphate (1-18:0, 2-18:2) + ATP -> 1-phosphatidyl-1D-myo-inositol 4,5-bisphosphate (1-18:0, 2-18:2) + H+ + ADP in the cell envelope. PI 4-P 5-kinase (1-18:0, 2-18:2), cell envelope, encoded by RHTO_00646.
- 1-phosphatidyl-1D-myo-inositol 4,5-bisphosphate (1-18:0, 2-18:2) + H2O -> 1-phosphatidyl-1D-myo-inositol 4-phosphate (1-18:0, 2-18:2) + phosphate in the cell envelope. PI 4,5-P2 phosphatase (1-18:0, 2-18:2), cell envelope, encoded by RHTO_02964.
- 1-phosphatidyl-1D-myo-inositol 4-phosphate (1-18:0, 2-18:2) + H2O -> 1-phosphatidyl-1D-myo-inositol (1-18:0, 2-18:2) + phosphate in the cell envelope. PI 4-P phosphatase (1-18:0, 2-18:2), cell envelope, encoded by RHTO_02964.
- 1-phosphatidyl-1D-myo-inositol (1-18:0, 2-18:2) + H2O -> linoleate + H+ + 1-acylglycerophosphoinositol (18:0) in the cell envelope. PI phospholipase B (1-18:0, 2-18:2), cell envelope, encoded by RHTO_04785.
- 1-phosphatidyl-1D-myo-inositol 3,5-bisphosphate (1-18:0, 2-18:3) + H2O -> 1-phosphatidyl-1D-myo-inositol 3-phosphate (1-18:0, 2-18:3) + phosphate in the cell envelope. PI 3,5-P2 phosphatase (1-18:0, 2-18:3), cell envelope, encoded by RHTO_02964.
- 1-phosphatidyl-1D-myo-inositol 3-phosphate (1-18:0, 2-18:3) + H2O -> 1-phosphatidyl-1D-myo-inositol (1-18:0, 2-18:3) + phosphate in the cell envelope. PI 3-P phosphatase (1-18:0, 2-18:3), cell envelope, encoded by RHTO_02964.
- 1-phosphatidyl-1D-myo-inositol (1-18:0, 2-18:3) + ATP -> 1-phosphatidyl-1D-myo-inositol 4-phosphate (1-18:0, 2-18:3) + H+ + ADP in the cell envelope. phosphatidylinositol 4-kinase (1-18:0, 2-18:3), cell envelope, encoded by RHTO_02338 or RHTO_02780 or RHTO_03971.
- 1-phosphatidyl-1D-myo-inositol 4-phosphate (1-18:0, 2-18:3) + ATP -> 1-phosphatidyl-1D-myo-inositol 4,5-bisphosphate (1-18:0, 2-18:3) + H+ + ADP in the cell envelope. PI 4-P 5-kinase (1-18:0, 2-18:3), cell envelope, encoded by RHTO_00646.
- 1-phosphatidyl-1D-myo-inositol 4,5-bisphosphate (1-18:0, 2-18:3) + H2O -> 1-phosphatidyl-1D-myo-inositol 4-phosphate (1-18:0, 2-18:3) + phosphate in the cell envelope. PI 4,5-P2 phosphatase (1-18:0, 2-18:3), cell envelope, encoded by RHTO_02964.
- 1-phosphatidyl-1D-myo-inositol 4-phosphate (1-18:0, 2-18:3) + H2O -> 1-phosphatidyl-1D-myo-inositol (1-18:0, 2-18:3) + phosphate in the cell envelope. PI 4-P phosphatase (1-18:0, 2-18:3), cell envelope, encoded by RHTO_02964.
- 1-phosphatidyl-1D-myo-inositol (1-18:0, 2-18:3) + H2O -> linolenate + H+ + 1-acylglycerophosphoinositol (18:0) in the cell envelope. PI phospholipase B (1-18:0, 2-18:3), cell envelope, encoded by RHTO_04785.
- 1-phosphatidyl-1D-myo-inositol 3-phosphate (1-16:0, 2-18:2) + H2O -> 1-phosphatidyl-1D-myo-inositol (1-16:0, 2-18:2) + phosphate in the Golgi membrane. PI 3-P phosphatase (1-16:0, 2-18:2), Golgi membrane, encoded by RHTO_02964.
- 1-phosphatidyl-1D-myo-inositol (1-16:0, 2-18:2) + ATP -> 1-phosphatidyl-1D-myo-inositol 4-phosphate (1-16:0, 2-18:2) + H+ + ADP in the Golgi membrane. phosphatidylinositol 4-kinase (1-16:0, 2-18:2), Golgi membrane, encoded by (RHTO_04987 and RHTO_02780) or RHTO_03971.
- 1-phosphatidyl-1D-myo-inositol 4-phosphate (1-16:0, 2-18:2) + H2O -> 1-phosphatidyl-1D-myo-inositol (1-16:0, 2-18:2) + phosphate in the Golgi membrane. PI 4-P phosphatase (1-16:0, 2-18:2), Golgi membrane, encoded by RHTO_03093 or RHTO_06596.
- 1-phosphatidyl-1D-myo-inositol 3-phosphate (1-16:0, 2-18:3) + H2O -> 1-phosphatidyl-1D-myo-inositol (1-16:0, 2-18:3) + phosphate in the Golgi membrane. PI 3-P phosphatase (1-16:0, 2-18:3), Golgi membrane, encoded by RHTO_02964.
- 1-phosphatidyl-1D-myo-inositol (1-16:0, 2-18:3) + ATP -> 1-phosphatidyl-1D-myo-inositol 4-phosphate (1-16:0, 2-18:3) + H+ + ADP in the Golgi membrane. phosphatidylinositol 4-kinase (1-16:0, 2-18:3), Golgi membrane, encoded by (RHTO_04987 and RHTO_02780) or RHTO_03971.
- 1-phosphatidyl-1D-myo-inositol 4-phosphate (1-16:0, 2-18:3) + H2O -> 1-phosphatidyl-1D-myo-inositol (1-16:0, 2-18:3) + phosphate in the Golgi membrane. PI 4-P phosphatase (1-16:0, 2-18:3), Golgi membrane, encoded by RHTO_03093 or RHTO_06596.
- 1-phosphatidyl-1D-myo-inositol 3-phosphate (1-18:0, 2-18:2) + H2O -> 1-phosphatidyl-1D-myo-inositol (1-18:0, 2-18:2) + phosphate in the Golgi membrane. PI 3-P phosphatase (1-18:0, 2-18:2), Golgi membrane, encoded by RHTO_02964.
- 1-phosphatidyl-1D-myo-inositol (1-18:0, 2-18:2) + ATP -> 1-phosphatidyl-1D-myo-inositol 4-phosphate (1-18:0, 2-18:2) + H+ + ADP in the Golgi membrane. phosphatidylinositol 4-kinase (1-18:0, 2-18:2), Golgi membrane, encoded by (RHTO_04987 and RHTO_02780) or RHTO_03971.
- 1-phosphatidyl-1D-myo-inositol 4-phosphate (1-18:0, 2-18:2) + H2O -> 1-phosphatidyl-1D-myo-inositol (1-18:0, 2-18:2) + phosphate in the Golgi membrane. PI 4-P phosphatase (1-18:0, 2-18:2), Golgi membrane, encoded by RHTO_03093 or RHTO_06596.
- 1-phosphatidyl-1D-myo-inositol 3-phosphate (1-18:0, 2-18:3) + H2O -> 1-phosphatidyl-1D-myo-inositol (1-18:0, 2-18:3) + phosphate in the Golgi membrane. PI 3-P phosphatase (1-18:0, 2-18:3), Golgi membrane, encoded by RHTO_02964.
- 1-phosphatidyl-1D-myo-inositol (1-18:0, 2-18:3) + ATP -> 1-phosphatidyl-1D-myo-inositol 4-phosphate (1-18:0, 2-18:3) + H+ + ADP in the Golgi membrane. phosphatidylinositol 4-kinase (1-18:0, 2-18:3), Golgi membrane, encoded by (RHTO_04987 and RHTO_02780) or RHTO_03971.
- 1-phosphatidyl-1D-myo-inositol 4-phosphate (1-18:0, 2-18:3) + H2O -> 1-phosphatidyl-1D-myo-inositol (1-18:0, 2-18:3) + phosphate in the Golgi membrane. PI 4-P phosphatase (1-18:0, 2-18:3), Golgi membrane, encoded by RHTO_03093 or RHTO_06596.
- H2O + 1-phosphatidyl-1D-myo-inositol 4-phosphate (1-16:0, 2-18:1) -> phosphate + 1-phosphatidyl-1D-myo-inositol (1-16:0, 2-18:1) in the endoplasmic reticulum membrane. PI 4-P phosphatase (1-16:0, 2-18:1), endoplasmic reticulum membrane, encoded by RHTO_02964.
- 1-phosphatidyl-1D-myo-inositol 4-phosphate (1-16:0, 2-18:2) + H2O -> 1-phosphatidyl-1D-myo-inositol (1-16:0, 2-18:2) + phosphate in the endoplasmic reticulum membrane. PI 4-P phosphatase (1-16:0, 2-18:2), endoplasmic reticulum membrane, encoded by RHTO_02964.
- 1-phosphatidyl-1D-myo-inositol 4-phosphate (1-16:0, 2-18:3) + H2O -> 1-phosphatidyl-1D-myo-inositol (1-16:0, 2-18:3) + phosphate in the endoplasmic reticulum membrane. PI 4-P phosphatase (1-16:0, 2-18:3), endoplasmic reticulum membrane, encoded by RHTO_02964.
- H2O + 1-phosphatidyl-1D-myo-inositol 4-phosphate (1-18:0, 2-18:1) -> phosphate + 1-phosphatidyl-1D-myo-inositol (1-18:0, 2-18:1) in the endoplasmic reticulum membrane. PI 4-P phosphatase (1-18:0, 2-18:1), endoplasmic reticulum membrane, encoded by RHTO_02964.
- 1-phosphatidyl-1D-myo-inositol 4-phosphate (1-18:0, 2-18:2) + H2O -> 1-phosphatidyl-1D-myo-inositol (1-18:0, 2-18:2) + phosphate in the endoplasmic reticulum membrane. PI 4-P phosphatase (1-18:0, 2-18:2), endoplasmic reticulum membrane, encoded by RHTO_02964.
- 1-phosphatidyl-1D-myo-inositol 4-phosphate (1-18:0, 2-18:3) + H2O -> 1-phosphatidyl-1D-myo-inositol (1-18:0, 2-18:3) + phosphate in the endoplasmic reticulum membrane. PI 4-P phosphatase (1-18:0, 2-18:3), endoplasmic reticulum membrane, encoded by RHTO_02964.
- phosphatidyl-L-serine (1-16:0, 2-18:2) + H+ -> phosphatidylethanolamine (1-16:0, 2-18:2) + CO2 in the mitochondrial membrane. PS decarboxylase (1-16:0, 2-18:2), mitochondrial membrane, encoded by RHTO_07994.
- phosphatidyl-L-serine (1-16:0, 2-18:3) + H+ -> phosphatidylethanolamine (1-16:0, 2-18:3) + CO2 in the mitochondrial membrane. PS decarboxylase (1-16:0, 2-18:3), mitochondrial membrane, encoded by RHTO_07994.
- phosphatidyl-L-serine (1-18:0, 2-18:2) + H+ -> phosphatidylethanolamine (1-18:0, 2-18:2) + CO2 in the mitochondrial membrane. PS decarboxylase (1-18:0, 2-18:2), mitochondrial membrane, encoded by RHTO_07994.
- phosphatidyl-L-serine (1-18:0, 2-18:3) + H+ -> phosphatidylethanolamine (1-18:0, 2-18:3) + CO2 in the mitochondrial membrane. PS decarboxylase (1-18:0, 2-18:3), mitochondrial membrane, encoded by RHTO_07994.
- phosphatidyl-L-serine (1-16:0, 2-18:2) + H+ -> phosphatidylethanolamine (1-16:0, 2-18:2) + CO2 in the vacuolar membrane. PS decarboxylase (1-16:0, 2-18:2), vacuolar membrane, encoded by RHTO_01587 or RHTO_03399.
- phosphatidyl-L-serine (1-16:0, 2-18:3) + H+ -> phosphatidylethanolamine (1-16:0, 2-18:3) + CO2 in the vacuolar membrane. PS decarboxylase (1-16:0, 2-18:3), vacuolar membrane, encoded by RHTO_01587 or RHTO_03399.
- phosphatidyl-L-serine (1-18:0, 2-18:2) + H+ -> phosphatidylethanolamine (1-18:0, 2-18:2) + CO2 in the vacuolar membrane. PS decarboxylase (1-18:0, 2-18:2), vacuolar membrane, encoded by RHTO_01587 or RHTO_03399.
- phosphatidyl-L-serine (1-18:0, 2-18:3) + H+ -> phosphatidylethanolamine (1-18:0, 2-18:3) + CO2 in the vacuolar membrane. PS decarboxylase (1-18:0, 2-18:3), vacuolar membrane, encoded by RHTO_01587 or RHTO_03399.
- phosphatidyl-L-serine (1-16:0, 2-18:2) + H2O -> linoleate + H+ + 1-acylglycerophosphoserine (16:0) in the cell envelope. PS phospholipase B (1-16:0, 2-18:2), cell envelope, encoded by RHTO_04785.
- phosphatidyl-L-serine (1-16:0, 2-18:3) + H2O -> linolenate + H+ + 1-acylglycerophosphoserine (16:0) in the cell envelope. PS phospholipase B (1-16:0, 2-18:3), cell envelope, encoded by RHTO_04785.
- phosphatidyl-L-serine (1-18:0, 2-18:2) + H2O -> linoleate + H+ + 1-acylglycerophosphoserine (18:0) in the cell envelope. PS phospholipase B (1-18:0, 2-18:2), cell envelope, encoded by RHTO_04785.
- phosphatidyl-L-serine (1-18:0, 2-18:3) + H2O -> linolenate + H+ + 1-acylglycerophosphoserine (18:0) in the cell envelope. PS phospholipase B (1-18:0, 2-18:3), cell envelope, encoded by RHTO_04785.
- palmitate -> 0.25743 fatty acid backbone + 0.25642 C16:0 chain in the cytoplasm. palmitate [cytoplasmcell envelope] SLIME rxn, no gene assigned.
- 0.00184546 1-monoglyceride backbone [lipid particle] + 0.00265585 1-phosphatidyl-1D-myo-inositol backbone [cytoplasm] + 0.0200199 ergosterol [cytoplasm] + 0.0524592 fatty acid backbone [cytoplasm] + 0.00414832 phosphatidylcholine backbone [cytoplasm] + 0.00320453 phosphatidylethanolamine backbone [cytoplasm] + 0.0362119 triglyceride backbone [cytoplasm] + 0.0105136 phosphatidyl-L-serine backbone [endoplasmic reticulum membrane] + 0.0123293 diglyceride backbone [cytoplasm] + 0.000482881 cardiolipin backbone [mitochondrial membrane] -> lipid backbone [cytoplasm]. lipid backbone pseudoreaction, no gene assigned. Modeling reaction
- lipid backbone + lipid chain -> lipid in the cytoplasm. lipid pseudoreaction - merge, no gene assigned. Modeling reaction
- 130 ATP + 130 H2O + 0.2 lipid + 0.00099 riboflavin + 0.02 sulphate + 1e-06 heme a + 0.44 protein + 0.3 carbohydrate + RNA + DNA -> 130 ADP + biomass + 130 H+ + 130 phosphate in the cytoplasm. biomass pseudoreaction, no gene assigned. Modeling reaction
- 0.0277687 C18:2 chain + 0.0139919 C18:3 chain + 0.0196609 C16:0 chain + 0.00926728 C18:0 chain + 0.0438342 C18:1 chain -> lipid chain in the cytoplasm. lipid chain pseudoreaction, no gene assigned. Modeling reaction
- stearate -> 0.28549 fatty acid backbone + 0.28448 C18:0 chain in the cytoplasm. stearate [cytoplasmcell envelope] SLIME rxn, no gene assigned.
- oleate -> 0.28347 fatty acid backbone + 0.28246 C18:1 chain in the cytoplasm. oleate [cytoplasmcell envelope] SLIME rxn, no gene assigned.
- linoleate -> 0.28044 C18:2 chain + 0.28145 fatty acid backbone in the cytoplasm. linoleate [cytoplasmcell envelope] SLIME rxn, no gene assigned.
- linolenate -> 0.27843 C18:3 chain + 0.27944 fatty acid backbone in the cytoplasm. linolenate [cytoplasmcell envelope] SLIME rxn, no gene assigned.
- H+ + L-glutamate + NADH -> 1-pyrroline-5-carboxylate + 2 H2O + NAD in the mitochondrion. r_0012_reverse, encoded by RHTO_07378.
- 2-isopropylmalate -> 2-isopropylmaleic acid + H2O in the cytoplasm. r_0023_reverse, encoded by RHTO_07040.
- 2-isopropylmaleic acid + H2O -> (2R,3S)-3-isopropylmalate in the cytoplasm. r_0060_reverse, encoded by RHTO_07040.
- (2R,3S)-3-isopropylmalate + S-adenosyl-L-methionine -> 3-hydroxy-2-isopropyl-4-methoxy-4-oxobutanoate + S-adenosyl-L-homocysteine in the cytoplasm. 3-isopropylmalate 3-methyltransferase (EC 2.1.1.145), encoded by RHTO_02367. Included by getModelFromHomology
- S-adenosyl-L-homocysteine + Protein C-terminal S-farnesyl-L-cysteine methyl ester -> S-adenosyl-L-methionine + Protein C-terminal S-farnesyl-L-cysteine in the cytoplasm. r_4233_reverse, encoded by RHTO_04658.
- H+ + S-adenosyl-L-homocysteine + anserine -> S-adenosyl-L-methionine + carnosine in the cytoplasm. r_4312_reverse, encoded by RHTO_05909.
- S-methyl-5-thio-D-ribulose 1-phosphate -> S-methyl-5-thio-alpha-D-ribose 1-phosphate in the cytoplasm. r_0087_reverse, encoded by RHTO_04459.
- acetyl-ACP + CoA -> acetyl-CoA + ACP1 in the mitochondrion. r_0099_reverse, encoded by RHTO_01048.
- acetyl-CoA + succinate -> acetate + succinyl-CoA in the mitochondrion. r_4039_reverse, encoded by RHTO_07106.
- acetate + L-cysteine -> O-acetyl-L-serine + hydrogen sulfide in the mitochondrion. r_4249_reverse, encoded by RHTO_06139.
- octanoyl-CoA + acetyl-CoA -> 3-oxodecanoyl-CoA + CoA in the mitochondrion. t_0053_reverse, encoded by RHTO_00476.
- 3-oxodecanoyl-CoA + H+ + NADH -> (R)-3-hydroxydecanoyl-CoA + NAD in the mitochondrion. t_0041_reverse, encoded by RHTO_05520.
- (R)-3-hydroxydecanoyl-CoA -> trans-dec-2-enoyl-CoA + H2O in the mitochondrion. t_0029_reverse, encoded by RHTO_02517 or RHTO_04298 or RHTO_05407.
- trans-dec-2-enoyl-CoA + FADH2 -> decanoyl-CoA + FAD in the mitochondrion. t_0065_reverse, encoded by RHTO_00397 or RHTO_01625 or RHTO_03594 or RHTO_04579 or RHTO_04971 or RHTO_05797 or RHTO_05970 or RHTO_06738.
- decanoyl-CoA + acetyl-CoA -> 3-oxolauroyl-CoA + CoA in the mitochondrion. t_0055_reverse, encoded by RHTO_00476.
- 3-oxolauroyl-CoA + H+ + NADH -> (R)-3-hydroxylauroyl-CoA + NAD in the mitochondrion. t_0043_reverse, encoded by RHTO_05520.
- (R)-3-hydroxylauroyl-CoA -> trans-dodec-2-enoyl-CoA + H2O in the mitochondrion. t_0031_reverse, encoded by RHTO_02517 or RHTO_04298 or RHTO_05407.
- trans-dodec-2-enoyl-CoA + FADH2 -> lauroyl-CoA + FAD in the mitochondrion. t_0067_reverse, encoded by RHTO_00397 or RHTO_01625 or RHTO_03594 or RHTO_04579 or RHTO_04971 or RHTO_05797 or RHTO_05970 or RHTO_06738.
- lauroyl-CoA + acetyl-CoA -> 3-oxotetradecanoyl-CoA + CoA in the mitochondrion. t_0059_reverse, encoded by RHTO_00476.
- 3-oxotetradecanoyl-CoA + H+ + NADH -> (S)-3-hydroxytetradecanoyl-CoA + NAD in the mitochondrion. t_0051_reverse, encoded by RHTO_05520.
- (S)-3-hydroxytetradecanoyl-CoA -> trans-tetradec-2-enoyl-CoA + H2O in the mitochondrion. t_0039_reverse, encoded by RHTO_02517 or RHTO_04298 or RHTO_05407.
- trans-tetradec-2-enoyl-CoA + FADH2 -> myristoyl-CoA + FAD in the mitochondrion. t_0075_reverse, encoded by RHTO_00397 or RHTO_01625 or RHTO_03594 or RHTO_04579 or RHTO_04971 or RHTO_05797 or RHTO_05970 or RHTO_06738.
- myristoyl-CoA + acetyl-CoA -> 3-oxopalmitoyl-CoA + CoA in the mitochondrion. t_0060_reverse, encoded by RHTO_00476.
- 3-oxopalmitoyl-CoA + H+ + NADH -> (S)-3-hydroxypalmitoyl-CoA + NAD in the mitochondrion. t_0045_reverse, encoded by RHTO_05520.
- (S)-3-hydroxypalmitoyl-CoA -> hexadec-2-enoyl-CoA + H2O in the mitochondrion. t_0033_reverse, encoded by RHTO_02517 or RHTO_04298 or RHTO_05407.
- hexadec-2-enoyl-CoA + FADH2 -> palmitoyl-CoA + FAD in the mitochondrion. t_0069_reverse, encoded by RHTO_00397 or RHTO_01625 or RHTO_03594 or RHTO_04579 or RHTO_04971 or RHTO_05797 or RHTO_05970 or RHTO_06738.
- palmitoyl-CoA + acetyl-CoA -> 3-oxooctadecanoyl-CoA + CoA in the mitochondrion. t_0061_reverse, encoded by RHTO_00476.
- 3-oxooctadecanoyl-CoA + H+ + NADH -> 3-hydroxyoctadecanoyl-CoA + NAD in the mitochondrion. t_0048_reverse, encoded by RHTO_05520.
- 3-hydroxyoctadecanoyl-CoA -> trans-octadec-2-enoyl-CoA + H2O in the mitochondrion. t_0036_reverse, encoded by RHTO_02517 or RHTO_04298 or RHTO_05407.
- trans-octadec-2-enoyl-CoA + FADH2 -> stearoyl-CoA + FAD in the mitochondrion. t_0072_reverse, encoded by RHTO_00397 or RHTO_01625 or RHTO_03594 or RHTO_04579 or RHTO_04971 or RHTO_05797 or RHTO_05970 or RHTO_06738.
- stearoyl-CoA + acetyl-CoA -> 3-oxoicosanoyl-CoA + CoA in the mitochondrion. t_0062_reverse, encoded by RHTO_00476.
- 3-oxoicosanoyl-CoA + H+ + NADH -> (R)-3-hydroxyicosanoyl-CoA + NAD in the mitochondrion. t_0047_reverse, encoded by RHTO_05520.
- (R)-3-hydroxyicosanoyl-CoA -> trans-icos-2-enoyl-CoA + H2O in the mitochondrion. t_0035_reverse, encoded by RHTO_02517 or RHTO_04298 or RHTO_05407.
- trans-icos-2-enoyl-CoA + FADH2 -> icosanoyl-CoA + FAD in the mitochondrion. t_0071_reverse, encoded by RHTO_00397 or RHTO_01625 or RHTO_03594 or RHTO_04579 or RHTO_04971 or RHTO_05797 or RHTO_05970 or RHTO_06738.
- icosanoyl-CoA + acetyl-CoA -> 3-oxodocosanoyl-CoA + CoA in the mitochondrion. t_0058_reverse, encoded by RHTO_00476.
- 3-oxodocosanoyl-CoA + H+ + NADH -> (R)-3-hydroxydocosanoyl-CoA + NAD in the mitochondrion. t_0042_reverse, encoded by RHTO_05520.
- (R)-3-hydroxydocosanoyl-CoA -> trans-docos-2-enoyl-CoA + H2O in the mitochondrion. t_0030_reverse, encoded by RHTO_02517 or RHTO_04298 or RHTO_05407.
- trans-docos-2-enoyl-CoA + FADH2 -> docosanoyl-CoA + FAD in the mitochondrion. t_0066_reverse, encoded by RHTO_00397 or RHTO_01625 or RHTO_03594 or RHTO_04579 or RHTO_04971 or RHTO_05797 or RHTO_05970 or RHTO_06738.
- docosanoyl-CoA + acetyl-CoA -> 3-oxotetracosanoyl-CoA + CoA in the mitochondrion. t_0056_reverse, encoded by RHTO_00476.
- 3-oxotetracosanoyl-CoA + H+ + NADH -> (R)-3-hydroxytetracosanoyl-CoA + NAD in the mitochondrion. t_0050_reverse, encoded by RHTO_05520.
- (R)-3-hydroxytetracosanoyl-CoA -> trans-tetracos-2-enoyl-CoA + H2O in the mitochondrion. t_0038_reverse, encoded by RHTO_02517 or RHTO_04298 or RHTO_05407.
- trans-tetracos-2-enoyl-CoA + FADH2 -> tetracosanoyl-CoA + FAD in the mitochondrion. t_0074_reverse, encoded by RHTO_00397 or RHTO_01625 or RHTO_03594 or RHTO_04579 or RHTO_04971 or RHTO_05797 or RHTO_05970 or RHTO_06738.
- tetracosanoyl-CoA + acetyl-CoA -> 3-oxohexacosanoyl-CoA + CoA in the mitochondrion. t_0063_reverse, encoded by RHTO_00476.
- 3-oxohexacosanoyl-CoA + H+ + NADH -> (S)-3-hydroxyhexacosanoyl-CoA + NAD in the mitochondrion. t_0044_reverse, encoded by RHTO_05520.
- (S)-3-hydroxyhexacosanoyl-CoA -> trans-hexacos-2-enoyl-CoA + H2O in the mitochondrion. t_0032_reverse, encoded by RHTO_02517 or RHTO_04298 or RHTO_05407.
- trans-hexacos-2-enoyl-CoA + FADH2 -> hexacosanoyl-CoA + FAD in the mitochondrion. t_0068_reverse, encoded by RHTO_00397 or RHTO_01625 or RHTO_03594 or RHTO_04579 or RHTO_04971 or RHTO_05797 or RHTO_05970 or RHTO_06738.
- butanoyl-CoA + acetyl-CoA -> 3-oxohexanoyl-CoA + CoA in the mitochondrion. t_0054_reverse, encoded by RHTO_00476.
- 3-oxohexanoyl-CoA + H+ + NADH -> (R)-3-hydroxyhexanoyl-CoA + NAD in the mitochondrion. t_0046_reverse, encoded by RHTO_05520.
- (R)-3-hydroxyhexanoyl-CoA -> trans-hex-2-enoyl-CoA + H2O in the mitochondrion. t_0034_reverse, encoded by RHTO_02517 or RHTO_04298 or RHTO_05407.
- trans-hex-2-enoyl-CoA + FADH2 -> hexanoyl-CoA + FAD in the mitochondrion. t_0070_reverse, encoded by RHTO_00397 or RHTO_01625 or RHTO_03594 or RHTO_04579 or RHTO_04971 or RHTO_05797 or RHTO_05970 or RHTO_06738.
- hexanoyl-CoA + acetyl-CoA -> 3-oxooctanoyl-CoA + CoA in the mitochondrion. t_0057_reverse, encoded by RHTO_00476.
- 3-oxooctanoyl-CoA + H+ + NADH -> (R)-3-hydroxyoctanoyl-CoA + NAD in the mitochondrion. t_0049_reverse, encoded by RHTO_05520.
- (R)-3-hydroxyoctanoyl-CoA -> trans-oct-2-enoyl-CoA + H2O in the mitochondrion. t_0037_reverse, encoded by RHTO_02517 or RHTO_04298 or RHTO_05407.
- trans-oct-2-enoyl-CoA + FADH2 -> octanoyl-CoA + FAD in the mitochondrion. t_0073_reverse, encoded by RHTO_00397 or RHTO_01625 or RHTO_03594 or RHTO_04579 or RHTO_04971 or RHTO_05797 or RHTO_05970 or RHTO_06738.
- ACP1 + Protein N6-(octanoyl)lysine -> octanoyl-ACP + Apoprotein in the mitochondrion. r_4280_reverse, encoded by RHTO_05417.
- ACP1 + Protein N6-(lipoyl)lysine -> Apoprotein + Lipoyl-[acp] in the mitochondrion. r_4281_reverse, encoded by RHTO_05417.
- 2 L-methionine + Lipoyl-[acp] + 2 5'-Deoxyadenosine -> octanoyl-ACP + 2 S-adenosyl-L-methionine + 2 Sulfur donor in the mitochondrion. r_4324_reverse, encoded by RHTO_03571.
- (2S,3R)-3-hydroxybutane-1,2,3-tricarboxylic acid -> 2-methylcitrate in the mitochondrion. r_0117_reverse, encoded by RHTO_05042.
- CoA + episteryl oleate -> oleoyl-CoA + episterol in the endoplasmic reticulum membrane. r_0126_reverse, encoded by RHTO_00726.
- oleoyl-CoA + 1-acyl-sn-glycerol 3-phosphate (16:0) -> CoA + phosphatidate (1-16:0, 2-18:1) in the endoplasmic reticulum membrane. 1-acyl-sn-glycerol-3-phosphate acyltransferase (1-16:0, 2-18:1), endoplasmic reticulum membrane, encoded by RHTO_05332 or RHTO_06718.
- H+ + phosphatidate (1-16:0, 2-18:1) + CTP -> diphosphate + CDP-diacylglycerol (1-16:0, 2-18:1) in the endoplasmic reticulum membrane. CDP-diacylglycerol synthase (1-16:0, 2-18:1), endoplasmic reticulum membrane, encoded by RHTO_01718.
- CDP-diacylglycerol (1-16:0, 2-18:1) + myo-inositol -> H+ + CMP + 1-phosphatidyl-1D-myo-inositol (1-16:0, 2-18:1) in the endoplasmic reticulum membrane. PI synthase (1-16:0, 2-18:1), endoplasmic reticulum membrane, encoded by RHTO_02741.
- CDP-diacylglycerol (1-16:0, 2-18:1) + L-serine -> H+ + CMP + phosphatidyl-L-serine (1-16:0, 2-18:1) in the endoplasmic reticulum membrane. PS synthase (1-16:0, 2-18:1), endoplasmic reticulum membrane, encoded by RHTO_00574.
- diphosphate + CDP-diacylglycerol (1-16:0, 2-18:1) -> H+ + phosphatidate (1-16:0, 2-18:1) + CTP in the endoplasmic reticulum membrane. t_0097_reverse, encoded by RHTO_01718.
- H2O + phosphatidate (1-16:0, 2-18:1) -> phosphate + diglyceride (1-16:0, 2-18:1) in the endoplasmic reticulum membrane. PA phosphatase (1-16:0, 2-18:1), endoplasmic reticulum membrane, encoded by RHTO_04894.
- diglyceride (1-16:0, 2-18:1) + CDP-choline -> H+ + CMP + phosphatidylcholine (1-16:0, 2-18:1) in the endoplasmic reticulum membrane. cholinephosphotransferase (1-16:0, 2-18:1), endoplasmic reticulum membrane, encoded by RHTO_00276.
- diglyceride (1-16:0, 2-18:1) + phosphatidylcholine (1-16:0, 2-18:1) -> triglyceride (1-16:0, 2-18:1, 3-18:1) + 1-acylglycerophosphocholine (16:0) in the endoplasmic reticulum membrane. PC (1-16:0, 2-18:1) diacylglycerol (1-16:0, 2-18:1) acyltransferase, endoplasmic reticulum membrane, encoded by RHTO_01945.
- triglyceride (1-16:0, 2-18:1, 3-18:1) + 1-acylglycerophosphocholine (16:0) -> diglyceride (1-16:0, 2-18:1) + phosphatidylcholine (1-16:0, 2-18:1) in the endoplasmic reticulum membrane. t_0312_reverse, encoded by RHTO_01945.
- diglyceride (1-16:0, 2-18:1) + CTP -> H+ + phosphatidate (1-16:0, 2-18:1) + CDP in the endoplasmic reticulum membrane. DAG kinase (1-16:0, 2-18:1), endoplasmic reticulum membrane, encoded by RHTO_06970.
- palmitoyl-CoA + diglyceride (1-16:0, 2-18:1) -> CoA + triglyceride (1-16:0, 2-18:1, 3-16:0) in the endoplasmic reticulum membrane. diacylglycerol acyltransferase (1-16:0, 2-18:1, 3-16:0), endoplasmic reticulum membrane, encoded by RHTO_00726 or RHTO_01962.
- stearoyl-CoA + diglyceride (1-16:0, 2-18:1) -> CoA + triglyceride (1-16:0, 2-18:1, 3-18:0) in the endoplasmic reticulum membrane. diacylglycerol acyltransferase (1-16:0, 2-18:1, 3-18:0), endoplasmic reticulum membrane, encoded by RHTO_00726 or RHTO_01962.
- oleoyl-CoA + diglyceride (1-16:0, 2-18:1) -> CoA + triglyceride (1-16:0, 2-18:1, 3-18:1) in the endoplasmic reticulum membrane. diacylglycerol acyltransferase (1-16:0, 2-18:1, 3-18:1), endoplasmic reticulum membrane, encoded by RHTO_00726 or RHTO_01962.
- triglyceride (1-16:0, 2-18:1, 3-18:1) + 1-acylglycerophosphocholine (18:0) -> diglyceride (1-16:0, 2-18:1) + phosphatidylcholine (1-18:0, 2-18:1) in the endoplasmic reticulum membrane. t_0318_reverse, encoded by RHTO_01945.
- diglyceride (1-16:0, 2-18:1) + CDP-ethanolamine -> H+ + CMP + phosphatidylethanolamine (1-16:0, 2-18:1) in the endoplasmic reticulum membrane. ethanolaminephosphotransferase (1-16:0, 2-18:1), endoplasmic reticulum membrane, encoded by RHTO_06571.
- diglyceride (1-16:0, 2-18:1) + phosphatidylethanolamine (1-16:0, 2-18:1) -> triglyceride (1-16:0, 2-18:1, 3-18:1) + 1-acylglycerophosphoethanolamine (16:0) in the endoplasmic reticulum membrane. PE (1-16:0, 2-18:1) diacylglycerol (1-16:0, 2-18:1) acyltransferase, endoplasmic reticulum membrane, encoded by RHTO_01945.
- triglyceride (1-16:0, 2-18:1, 3-18:1) + 1-acylglycerophosphoethanolamine (16:0) -> diglyceride (1-16:0, 2-18:1) + phosphatidylethanolamine (1-16:0, 2-18:1) in the endoplasmic reticulum membrane. t_0348_reverse, encoded by RHTO_01945.
- phosphatidylcholine (1-16:0, 2-18:2) + diglyceride (1-16:0, 2-18:1) -> triglyceride (1-16:0, 2-18:1, 3-18:2) + 1-acylglycerophosphocholine (16:0) in the endoplasmic reticulum membrane. PC (1-16:0, 2-18:2) diacylglycerol (1-16:0, 2-18:1) acyltransferase, endoplasmic reticulum membrane, encoded by RHTO_01945.